One subsystem of Path2Models BMID000000140773, a genome-scale metabolic model of Rickettsia rhipicephali (strain 3-7-female6-CWPP): 19 reactions and 9 genes.
The model assigns no subsystems; reactions are grouped by the KEGG pathway of their KEGG reaction, so a group may be only a fragment of its pathway. Arrows are two-way because the pipeline did not curate directions.

1. S-adenosyl-L-methionine:3-(all-trans-octaprenyl)benzene-1,2-diol 2-O-methyltransferase, EC 2.1.1.222, 2.1.1.64
   H(+) + 2-methoxy-6-(all-trans-octaprenyl)phenol + S-adenosyl-L-homocysteine <=> S-adenosyl-L-methionine + 3-(all-trans-octaprenyl)benzene-1,2-diol  (intracellular)
   Genes: MCC_05950
   KEGG R04988

2. R04987, EC 1.14.13.-
   3-(all-trans-octaprenyl)benzene-1,2-diol + H2O + NADP(+) <=> H(+) + 2-octaprenylphenol + dioxygen + NADPH  (intracellular)
   Genes: MCC_06365
   KEGG R04987

3. 3-octaprenyl-4-hydroxybenzoate carboxy-lyase, EC 4.1.1.-
   H(+) + 4-hydroxy-3-octaprenylbenzoate <=> CO(2) + 2-octaprenylphenol  (intracellular)
   Genes: MCC_05135 or MCC_07570
   KEGG R04986

4. 4-hydroxy-3-polyprenylbenzoate carboxy-lyase, EC 4.1.1.-
   H(+) + 4-Hydroxy-3-polyprenylbenzoate <=> CO(2) + 2-Polyprenylphenol  (intracellular)
   Genes: MCC_05135 or MCC_07570
   KEGG R04985

5. 2-polyprenylphenol,NADPH:oxygen oxidoreductase (6-hydroxylating)
   H2O + NADP(+) + 2-Polyprenyl-6-hydroxyphenol <=> H(+) + dioxygen + 2-Polyprenylphenol + NADPH  (intracellular)
   Genes: MCC_06365
   KEGG R08768

6. R08775, EC 1.14.13.-
   H2O + NADP(+) + 2-Polyprenyl-3-methyl-5-hydroxy-6-methoxy-1,4-benzoquinone <=> H(+) + dioxygen + NADPH + 2-Polyprenyl-3-methyl-6-methoxy-1,4-benzoquinone  (intracellular)
   Genes: MCC_01895
   KEGG R08775

7. R08774, EC 2.1.1.201
   S-adenosyl-L-homocysteine + 2-Polyprenyl-3-methyl-6-methoxy-1,4-benzoquinone <=> S-adenosyl-L-methionine + 2-Polyprenyl-6-methoxy-1,4-benzoquinone  (intracellular)
   Genes: MCC_06370
   KEGG R08774

8. R08773, EC 1.14.13.-
   H2O + 2-Polyprenyl-6-methoxy-1,4-benzoquinone <=> dioxygen + 2-Polyprenyl-6-methoxyphenol  (intracellular)
   Genes: MCC_05360
   KEGG R08773

9. S-adenosyl-L-methionine:3-polyprenylcatechol 1-O-methyltransferase, EC 2.1.1.222
   H(+) + S-adenosyl-L-homocysteine + 2-Polyprenyl-6-methoxyphenol <=> S-adenosyl-L-methionine + 2-Polyprenyl-6-hydroxyphenol  (intracellular)
   Genes: MCC_05950
   KEGG R08769

10. R08781, EC 2.1.1.114, 2.1.1.64
   S-adenosyl-L-homocysteine + Ubiquinone <=> S-adenosyl-L-methionine + 2-Polyprenyl-3-methyl-5-hydroxy-6-methoxy-1,4-benzoquinone  (intracellular)
   Genes: MCC_05950
   KEGG R08781

11. R05614, EC 2.1.1.64
   H(+) + S-adenosyl-L-homocysteine + Ubiquinone-8 <=> S-adenosyl-L-methionine + 5-hydroxy-6-methoxy-3-methyl-2-octaprenyl-1,4-benzoquinone  (intracellular)
   Genes: MCC_05950
   KEGG R05614

12. R06859, EC 2.1.1.163
   H(+) + Phylloquinone + S-adenosyl-L-homocysteine <=> S-adenosyl-L-methionine + demethylphylloquinone  (intracellular)
   Genes: MCC_06370
   KEGG R06859

13. S-adenosyl-L-methione:demethylmenaquinone methyltransferase, EC 2.1.1.163
   H(+) + S-adenosyl-L-homocysteine + Menaquinone <=> S-adenosyl-L-methionine + 2-Demethylmenaquinone  (intracellular)
   Genes: MCC_06370
   KEGG R04993

14. methyltransferase, EC 2.1.1.163, 2.1.1.201
   H(+) + S-adenosyl-L-homocysteine + 2-Octaprenyl-3-methyl-6-methoxy-1,4-benzoquinone <=> S-adenosyl-L-methionine + 6-methoxy-2-octaprenyl-1,4-benzoquinone  (intracellular)
   Genes: MCC_06370
   KEGG R04990

15. R04989, EC 1.14.13.-
   2-methoxy-6-(all-trans-octaprenyl)phenol + dioxygen + NADPH <=> 6-methoxy-2-octaprenyl-1,4-benzoquinone + H2O + NADP(+)  (intracellular)
   Genes: MCC_05360
   KEGG R04989

16. R04984, EC 1.14.13.-
   H(+) + H2O + NADP(+) + 2-Hexaprenyl-3-methyl-5-hydroxy-6-methoxy-1,4-benzoquinone <=> H(+) + dioxygen + NADPH + 2-Hexaprenyl-3-methyl-6-methoxy-1,4-benzoquinone  (intracellular)
   Genes: MCC_01895
   KEGG R04984

17. L-tyrosine:2-oxoglutarate aminotransferase, EC 2.6.1.1, 2.6.1.5, 2.6.1.57, 2.6.1.9
   2-oxoglutarate + L-tyrosine zwitterion <=> 3-(4-hydroxyphenyl)pyruvate + L-glutamate  (intracellular)
   Genes: MCC_01210
   KEGG R00734

18. Polyisopentenylpyrolinate:4-hydroxybenzoate nonaprenyltransferase, EC 2.5.1.-, 2.5.1.39
   H(+) + diphosphate(3-) + 4-Hydroxy-3-polyprenylbenzoate <=> 4-hydroxybenzoate + all-trans-Polyprenyl diphosphate  (intracellular)
   Genes: MCC_06435
   KEGG R05000

19. all-trans-octaprenyl-diphosphate:4-hydroxybenzoate 3-octaprenyltransferase, EC 2.5.1.-, 2.5.1.39
   4-hydroxybenzoate + all-trans-Octaprenyl diphosphate <=> diphosphate(3-) + 4-hydroxy-3-octaprenylbenzoate  (intracellular)
   Genes: MCC_06435
   KEGG R05615

Genes: MCC_05950, MCC_06365, MCC_05135, MCC_07570, MCC_06435, MCC_06370, MCC_01895, MCC_05360, MCC_01210

Subsystem: Ubiquinone and other terpenoid-quinone biosynthesis